One subsystem of bin20.mdl (vicru93/Community-scale-metabolic-modelling-in-AD), a genome-scale metabolic model of an organism or community that the file does not name: 49 reactions and 52 genes.
The model file names no subsystems; reactions are grouped by the subsystem or pathway that their identifiers have in BiGG, VMH, KEGG or MetaCyc, so a group may be only a fragment of its pathway.

- ATP + CMP + H+ ⇌ ADP + CDP in the cytosol. ATP:CMP phosphotransferase (EC 2.7.4.14, 2.7.4.25), encoded by bin20_SPAdes_re-assembly_contigs.fa_assembly.RAST.CDS.2077 and bin20_SPAdes_re-assembly_contigs.fa_assembly.RAST.CDS.2077_mRNA.
- ATP + H+ + dCMP ⇌ ADP + dCDP in the cytosol. ATP:dCMP phosphotransferase (EC 2.7.4.14, 2.7.4.25), encoded by bin20_SPAdes_re-assembly_contigs.fa_assembly.RAST.CDS.2077 and bin20_SPAdes_re-assembly_contigs.fa_assembly.RAST.CDS.2077_mRNA.
- dCTP + Cytidine ⇌ CMP + H+ + dCDP in the cytosol. dCTP:cytidine 5'-phosphotransferase (EC 2.7.1.48), encoded by bin20_SPAdes_re-assembly_contigs.fa_assembly.RAST.CDS.72 and bin20_SPAdes_re-assembly_contigs.fa_assembly.RAST.CDS.72_mRNA.
- Uridine + dCTP ⇌ H+ + UMP + dCDP in the cytosol. dCTP:uridine 5'-phosphotransferase (EC 2.7.1.48), encoded by bin20_SPAdes_re-assembly_contigs.fa_assembly.RAST.CDS.72 and bin20_SPAdes_re-assembly_contigs.fa_assembly.RAST.CDS.72_mRNA.
- dATP + Uridine ⇌ H+ + UMP + dADP in the cytosol. dATP:uridine 5'-phosphotransferase (EC 2.7.1.48), encoded by bin20_SPAdes_re-assembly_contigs.fa_assembly.RAST.CDS.72 and bin20_SPAdes_re-assembly_contigs.fa_assembly.RAST.CDS.72_mRNA.
- H2O + UMP → Phosphate + Uridine in the cytosol. Uridine 5'-monophosphate phosphohydrolase (EC 3.1.3.5), encoded by bin20_SPAdes_re-assembly_contigs.fa_assembly.RAST.CDS.2579 and bin20_SPAdes_re-assembly_contigs.fa_assembly.RAST.CDS.2579_mRNA.
- Uridine + TTP → H+ + UMP + dTDP in the cytosol. dTTP:uridine 5'-phosphotransferase (EC 2.7.1.48), encoded by bin20_SPAdes_re-assembly_contigs.fa_assembly.RAST.CDS.72 and bin20_SPAdes_re-assembly_contigs.fa_assembly.RAST.CDS.72_mRNA.
- dGTP + Uridine ⇌ H+ + UMP + dGDP in the cytosol. dGTP:uridine 5'-phosphotransferase (EC 2.7.1.48), encoded by bin20_SPAdes_re-assembly_contigs.fa_assembly.RAST.CDS.72 and bin20_SPAdes_re-assembly_contigs.fa_assembly.RAST.CDS.72_mRNA.
- ATP + H+ + UMP ⇌ ADP + UDP in the cytosol. ATP:UMP phosphotransferase (EC 2.7.4.4, 2.7.4.14, 2.7.4.22), encoded by bin20_SPAdes_re-assembly_contigs.fa_assembly.RAST.CDS.977.
- Uridine + dUTP ⇌ H+ + UMP + dUDP in the cytosol. dUTP:uridine 5'-phosphotransferase (EC 2.7.1.48), encoded by bin20_SPAdes_re-assembly_contigs.fa_assembly.RAST.CDS.72 and bin20_SPAdes_re-assembly_contigs.fa_assembly.RAST.CDS.72_mRNA.
- dUTP + Cytidine ⇌ CMP + H+ + dUDP in the cytosol. dUTP:cytidine 5'-phosphotransferase (EC 2.7.1.48), encoded by bin20_SPAdes_re-assembly_contigs.fa_assembly.RAST.CDS.72 and bin20_SPAdes_re-assembly_contigs.fa_assembly.RAST.CDS.72_mRNA.
- ATP + H+ + dUMP ⇌ ADP + dUDP in the cytosol. ATP:dUMP phosphotransferase (EC 2.7.4.4, 2.7.4.9), encoded by bin20_SPAdes_re-assembly_contigs.fa_assembly.RAST.CDS.867_mRNA and bin20_SPAdes_re-assembly_contigs.fa_assembly.RAST.CDS.867.
- dGTP + Cytidine ⇌ CMP + H+ + dGDP in the cytosol. dGTP:cytidine 5'-phosphotransferase (EC 2.7.1.48), encoded by bin20_SPAdes_re-assembly_contigs.fa_assembly.RAST.CDS.72 and bin20_SPAdes_re-assembly_contigs.fa_assembly.RAST.CDS.72_mRNA.
- ATP + H+ + dTMP ⇌ ADP + dTDP in the cytosol. ATP:dTMP phosphotransferase (EC 2.7.4.9, 2.7.4.12, 2.7.4.13), encoded by bin20_SPAdes_re-assembly_contigs.fa_assembly.RAST.CDS.867_mRNA and bin20_SPAdes_re-assembly_contigs.fa_assembly.RAST.CDS.867.
- ATP + dTDP → ADP + TTP in the cytosol. ATP:dTDP phosphotransferase (EC 2.7.4.6), no gene assigned.
- TTP + Cytidine → CMP + H+ + dTDP in the cytosol. dTTP:cytidine 5'-phosphotransferase (EC 2.7.1.48), encoded by bin20_SPAdes_re-assembly_contigs.fa_assembly.RAST.CDS.72 and bin20_SPAdes_re-assembly_contigs.fa_assembly.RAST.CDS.72_mRNA.
- UTP + Uridine → UDP + H+ + UMP in the cytosol. UTP:uridine 5'-phosphotransferase (EC 2.7.1.48), encoded by bin20_SPAdes_re-assembly_contigs.fa_assembly.RAST.CDS.72 and bin20_SPAdes_re-assembly_contigs.fa_assembly.RAST.CDS.72_mRNA.
- Phosphate + Uridine ⇌ Uracil + Ribose 1-phosphate in the cytosol. Uridine:phosphate alpha-D-ribosyltransferase (EC 2.4.2.2, 2.4.2.3), encoded by bin20_SPAdes_re-assembly_contigs.fa_assembly.RAST.CDS.352 and bin20_SPAdes_re-assembly_contigs.fa_assembly.RAST.CDS.352_mRNA.
- Uracil + PRPP → PPi + H+ + UMP in the cytosol. UMP:diphosphate phospho-alpha-D-ribosyltransferase (EC 2.4.2.9), encoded by bin20_SPAdes_re-assembly_contigs.fa_assembly.RAST.CDS.2469_mRNA and bin20_SPAdes_re-assembly_contigs.fa_assembly.RAST.CDS.2469.
- Phosphate + Deoxyuridine ⇌ Uracil + deoxyribose-1-phosphate in the cytosol. deoxyuridine:orthophosphate 2-deoxy-D-ribosyltransferase (EC 2.4.2.3, 2.4.2.1, 2.4.2.4, 2.4.2.23), encoded by bin20_SPAdes_re-assembly_contigs.fa_assembly.RAST.CDS.352 and bin20_SPAdes_re-assembly_contigs.fa_assembly.RAST.CDS.352_mRNA.
- Phosphate + Thymidine ⇌ Thymine + deoxyribose-1-phosphate in the cytosol. thymidine:phosphate deoxy-alpha-D-ribosyltransferase (EC 2.4.2.2, 2.4.2.4), encoded by bin20_SPAdes_re-assembly_contigs.fa_assembly.RAST.CDS.352 and bin20_SPAdes_re-assembly_contigs.fa_assembly.RAST.CDS.352_mRNA.
- Phosphate + Cytidine ⇌ Cytosine + Ribose 1-phosphate in the cytosol. Cytidine:orthophosphate alpha-D-ribosyltransferase (EC 2.4.2.2), encoded by bin20_SPAdes_re-assembly_contigs.fa_assembly.RAST.CDS.352 and bin20_SPAdes_re-assembly_contigs.fa_assembly.RAST.CDS.352_mRNA.
- dATP + Cytidine ⇌ CMP + H+ + dADP in the cytosol. dATP:cytidine 5'-phosphotransferase (EC 2.7.1.48), encoded by bin20_SPAdes_re-assembly_contigs.fa_assembly.RAST.CDS.72 and bin20_SPAdes_re-assembly_contigs.fa_assembly.RAST.CDS.72_mRNA.
- H2O + dCMP → Phosphate + Deoxycytidine in the cytosol. 2'-Deoxycytidine 5'-monophosphate phosphohydrolase (EC 3.1.3.5, 3.1.3.-), encoded by bin20_SPAdes_re-assembly_contigs.fa_assembly.RAST.CDS.2579 and bin20_SPAdes_re-assembly_contigs.fa_assembly.RAST.CDS.2579_mRNA.
- H2O + H+ + Deoxycytidine → NH3 + Deoxyuridine in the cytosol. Deoxycytidine aminohydrolase (EC 3.5.4.14, 3.5.4.5), encoded by bin20_SPAdes_re-assembly_contigs.fa_assembly.RAST.CDS.1519_mRNA and bin20_SPAdes_re-assembly_contigs.fa_assembly.RAST.CDS.1519.
- ATP + Deoxyuridine → ADP + H+ + dUMP in the cytosol. ATP:deoxyuridine 5'-phosphotransferase (EC 2.7.1.21), encoded by bin20_SPAdes_re-assembly_contigs.fa_assembly.RAST.CDS.1115_mRNA and bin20_SPAdes_re-assembly_contigs.fa_assembly.RAST.CDS.1115.
- H2O + dUMP → Phosphate + Deoxyuridine in the cytosol. 2'-Deoxyuridine 5'-monophosphate phosphohydrolase (EC 3.1.3.5), encoded by bin20_SPAdes_re-assembly_contigs.fa_assembly.RAST.CDS.2579 and bin20_SPAdes_re-assembly_contigs.fa_assembly.RAST.CDS.2579_mRNA.
- 5-10-Methylenetetrahydrofolate + dUMP → dTMP + Dihydrofolate in the cytosol. 5,10-Methylenetetrahydrofolate:dUMP C-methyltransferase (EC 2.1.1.45), encoded by bin20_SPAdes_re-assembly_contigs.fa_assembly.RAST.CDS.74_mRNA and bin20_SPAdes_re-assembly_contigs.fa_assembly.RAST.CDS.74.
- H2O + dTMP → Phosphate + Thymidine in the cytosol. Thymidylate 5'-phosphohydrolase (EC 3.1.3.35, 3.1.3.5), encoded by bin20_SPAdes_re-assembly_contigs.fa_assembly.RAST.CDS.2579 and bin20_SPAdes_re-assembly_contigs.fa_assembly.RAST.CDS.2579_mRNA.
- ATP + Thymidine → ADP + H+ + dTMP in the cytosol. ATP:thymidine 5'-phosphotransferase (EC 2.7.1.21), encoded by bin20_SPAdes_re-assembly_contigs.fa_assembly.RAST.CDS.1115_mRNA and bin20_SPAdes_re-assembly_contigs.fa_assembly.RAST.CDS.1115.
- H2O + H+ + dCMP → NH3 + dUMP in the cytosol. dCMP aminohydrolase (EC 3.5.4.12), encoded by bin20_SPAdes_re-assembly_contigs.fa_assembly.RAST.CDS.2468.
- H2O + S-Dihydroorotate ⇌ H+ + N-Carbamoyl-L-aspartate in the cytosol. (S)-Dihydroorotate amidohydrolase (EC 3.5.2.3), encoded by bin20_SPAdes_re-assembly_contigs.fa_assembly.RAST.CDS.57 and bin20_SPAdes_re-assembly_contigs.fa_assembly.RAST.CDS.57_mRNA.
- H2O + CMP → Phosphate + Cytidine in the cytosol. Cytidine-5'-monophosphate phosphohydrolase (EC 3.1.3.91, 3.1.3.5), encoded by bin20_SPAdes_re-assembly_contigs.fa_assembly.RAST.CDS.2579 and bin20_SPAdes_re-assembly_contigs.fa_assembly.RAST.CDS.2579_mRNA.
- H2O + H+ + Cytidine → NH3 + Uridine in the cytosol. Cytidine aminohydrolase (EC 3.5.4.5), encoded by bin20_SPAdes_re-assembly_contigs.fa_assembly.RAST.CDS.1519_mRNA and bin20_SPAdes_re-assembly_contigs.fa_assembly.RAST.CDS.1519.
- H2O + UppppU → UTP + H+ + UMP in the cytosol. P1,P4-bis(5'-uridyl)-tetraphosphate uridylohydrolase (EC 3.6.1.17), encoded by bin20_SPAdes_re-assembly_contigs.fa_assembly.RAST.CDS.1646 and bin20_SPAdes_re-assembly_contigs.fa_assembly.RAST.CDS.1646_mRNA.
- H2O + UTP → PPi + 2 H+ + UMP in the cytosol. Uridine triphosphate pyrophosphohydrolase (EC 3.6.1.19, 3.6.1.8), encoded by bin20_SPAdes_re-assembly_contigs.fa_assembly.RAST.CDS.26_mRNA and bin20_SPAdes_re-assembly_contigs.fa_assembly.RAST.CDS.26.
- H2O + ATP + L-Glutamine + UTP → ADP + Phosphate + L-Glutamate + CTP + 2 H+ in the cytosol. UTP:L-glutamine amido-ligase (ADP-forming) (EC 6.3.4.2), encoded by bin20_SPAdes_re-assembly_contigs.fa_assembly.RAST.CDS.1252 and bin20_SPAdes_re-assembly_contigs.fa_assembly.RAST.CDS.1252_mRNA.
- CTP + trdrd → H2O + dCTP + trdox in the cytosol. 2'-Deoxyuridine 5'-triphosphate:oxydized-thioredoxin 2'-oxidoreductase (EC 1.17.4.2), encoded by bin20_SPAdes_re-assembly_contigs.fa_assembly.RAST.CDS.229_mRNA and bin20_SPAdes_re-assembly_contigs.fa_assembly.RAST.CDS.229.
- NADPH + H+ + trdox ⇌ NADP + trdrd in the cytosol. NADPH:oxidized-thioredoxin oxidoreductase (EC 1.6.4.5, 1.8.1.9), encoded by bin20_SPAdes_re-assembly_contigs.fa_assembly.RAST.CDS.1061_mRNA and bin20_SPAdes_re-assembly_contigs.fa_assembly.RAST.CDS.1061.
- UTP + trdrd → H2O + dUTP + trdox in the cytosol. 2'-Deoxyuridine 5'-triphosphate:oxydized-thioredoxin 2'-oxidoreductase (EC 1.17.4.2), encoded by bin20_SPAdes_re-assembly_contigs.fa_assembly.RAST.CDS.229_mRNA and bin20_SPAdes_re-assembly_contigs.fa_assembly.RAST.CDS.229.
- H2O + dUTP → PPi + 2 H+ + dUMP in the cytosol. dUTP nucleotidohydrolase (EC 3.6.1.19, 3.6.1.23), encoded by bin20_SPAdes_re-assembly_contigs.fa_assembly.RAST.CDS.814 and bin20_SPAdes_re-assembly_contigs.fa_assembly.RAST.CDS.814_mRNA.
- H2O + CTP → PPi + CMP + 2 H+ in the cytosol. CTP diphosphohydrolase (diphosphate-forming) (EC 3.6.1.-, 3.6.1.65, 3.6.1.8), encoded by bin20_SPAdes_re-assembly_contigs.fa_assembly.RAST.CDS.26_mRNA and bin20_SPAdes_re-assembly_contigs.fa_assembly.RAST.CDS.26.
- ATP + NH3 + UTP → ADP + Phosphate + CTP + 2 H+ in the cytosol. UTP:ammonia ligase(ADP-forming) (EC 6.3.4.2), encoded by bin20_SPAdes_re-assembly_contigs.fa_assembly.RAST.CDS.1252 and bin20_SPAdes_re-assembly_contigs.fa_assembly.RAST.CDS.1252_mRNA.
- H2O + 2 ATP + L-Glutamine + H2CO3 → 2 ADP + Phosphate + L-Glutamate + 2 H+ + Carbamoylphosphate in the cytosol. hydrogen-carbonate:L-glutamine amido-ligase (ADP-forming, carbamate-phosphorylating) (EC 6.3.5.5), encoded by bin20_SPAdes_re-assembly_contigs.fa_assembly.RAST.CDS.54_mRNA and bin20_SPAdes_re-assembly_contigs.fa_assembly.RAST.CDS.344_mRNA and bin20_SPAdes_re-assembly_contigs.fa_assembly.RAST.CDS.53 and bin20_SPAdes_re-assembly_contigs.fa_assembly.RAST.CDS.1249_mRNA and bin20_SPAdes_re-assembly_contigs.fa_assembly.RAST.CDS.53_mRNA and bin20_SPAdes_re-assembly_contigs.fa_assembly.RAST.CDS.1250_mRNA and bin20_SPAdes_re-assembly_contigs.fa_assembly.RAST.CDS.1249 and bin20_SPAdes_re-assembly_contigs.fa_assembly.RAST.CDS.344 and bin20_SPAdes_re-assembly_contigs.fa_assembly.RAST.CDS.1250 and bin20_SPAdes_re-assembly_contigs.fa_assembly.RAST.CDS.54.
- L-Aspartate + Carbamoylphosphate → Phosphate + H+ + N-Carbamoyl-L-aspartate in the cytosol. Carbamoyl-phosphate:L-aspartate carbamoyltransferase (EC 2.1.3.2), encoded by bin20_SPAdes_re-assembly_contigs.fa_assembly.RAST.CDS.58_mRNA and bin20_SPAdes_re-assembly_contigs.fa_assembly.RAST.CDS.58.
- NAD + S-Dihydroorotate ⇌ NADH + H+ + Orotate in the cytosol. (S)-dihydroorotate:NAD+ oxidoreductase (EC 1.3.1.14, 1.3.3.2), encoded by (bin20_SPAdes_re-assembly_contigs.fa_assembly.RAST.CDS.1999 and bin20_SPAdes_re-assembly_contigs.fa_assembly.RAST.CDS.1999_mRNA) or (bin20_SPAdes_re-assembly_contigs.fa_assembly.RAST.CDS.2000_mRNA and bin20_SPAdes_re-assembly_contigs.fa_assembly.RAST.CDS.2000).
- PRPP + Orotate → PPi + H+ + Orotidylic acid in the cytosol. Orotidine-5'-phosphate:diphosphate phospho-alpha-D-ribosyl-transferase (EC 2.4.2.10), no gene assigned.
- H+ + Orotidylic acid → CO2 + UMP in the cytosol. orotidine-5'-phosphate carboxy-lyase (UMP-forming) (EC 4.1.1.23), encoded by bin20_SPAdes_re-assembly_contigs.fa_assembly.RAST.CDS.56 and bin20_SPAdes_re-assembly_contigs.fa_assembly.RAST.CDS.56_mRNA.
- ATP + UDP → ADP + UTP in the cytosol. ATP:UDP phosphotransferase (EC 2.7.4.6), no gene assigned.

Subsystem: Pyrimidine metabolism